filtered-Reactions.tbl (DriesClose/Validation-PaRMMoSaHN): genome-scale metabolic model of an organism or community that the file does not name
File L_lactis_3A_csc_aer.xml in the GitHub repository DriesClose/Validation-PaRMMoSaHN.
gapseq version: 1.4.0; Sequence DB md5sum: 954ab58 (2024-11-06, Bacteria)

The model has 1812 reactions, 1534 metabolites and 549 genes. Metabolites by compartment: cytosol 1341, extracellular space 175, periplasm 18.

Subsystems (reactions, genes):
- Reactions with no subsystem: 352, 107
- Exchange and demand reactions: 177, 0
- mycolate biosynthesis: 59, 8
- even iso-branched-chain fatty acid biosynthesis: 53, 9
- heterolactic fermentation: 51, 25
- fatty acid elongation -- saturated: 50, 6
- streptorubin B biosynthesis: 47, 6
- palmitate biosynthesis II (type II fatty acid synthase): 46, 9
- anteiso-branched-chain fatty acid biosynthesis: 45, 9
- odd iso-branched-chain fatty acid biosynthesis: 45, 9
- (5Z)-dodecenoate biosynthesis I: 45, 6
- stearate biosynthesis II (bacteria and plants): 45, 6
- palmitoleate biosynthesis I (from (5Z)-dodec-5-enoate): 45, 6
- 8-amino-7-oxononanoate biosynthesis I: 45, 6
- gondoate biosynthesis (anaerobic): 45, 6
- oleate biosynthesis IV (anaerobic): 45, 6
- (5Z)-dodecenoate biosynthesis II: 45, 6
- type I lipoteichoic acid biosynthesis (S. aureus): 44, 4
- glycolysis III (from glucose): 42, 14
- glycolysis I (from glucose 6-phosphate): 42, 14
- pyrimidine deoxyribonucleotides de novo biosynthesis I: 38, 22
- UTP and CTP dephosphorylation I: 38, 19
- glycolysis II (from fructose 6-phosphate): 38, 13
- BIFIDOSHUNT2: 38, 19
- tetradecanoate biosynthesis (mitochondria): 37, 9
- pyrimidine deoxyribonucleotides de novo biosynthesis III: 36, 21
- Bifidobacterium shunt: 36, 18
- octanoyl-[acyl-carrier protein] biosynthesis (mitochondria, yeast): 36, 6
- PWY-8279: 36, 6
- pyruvate fermentation to isobutanol (engineered): 35, 14
- glycolysis IV (plant cytosol): 35, 11
- fatty acid biosynthesis initiation (type I): 35, 9
- palmitate biosynthesis I (type I fatty acid synthase): 35, 10
- cis-vaccenate biosynthesis: 34, 6
- formaldehyde assimilation II (assimilatory RuMP Cycle): 33, 7
- pyrimidine deoxyribonucleotides biosynthesis from CTP: 32, 22
- stearate biosynthesis IV: 31, 5
- inosine 5'-phosphate degradation: 28, 5
- adenosine nucleotides degradation II: 28, 5
- 1,3-propanediol biosynthesis (engineered): 28, 7
- 4-oxopentanoate degradation: 28, 3
- stearate biosynthesis III (fungi): 28, 7
- 8-amino-7-oxononanoate biosynthesis IV: 27, 4
- guanosine nucleotides degradation III: 26, 4
- detoxification of reactive carbonyls in chloroplasts: 25, 6
- formaldehyde assimilation III (dihydroxyacetone cycle): 25, 9
- L-isoleucine degradation I: 25, 5
- 3-methylbutanol biosynthesis (engineered): 24, 10
- L-isoleucine biosynthesis I (from threonine): 23, 13
- pyrimidine deoxyribonucleotides de novo biosynthesis IV: 23, 21
- pyrimidine deoxyribonucleotides de novo biosynthesis II: 23, 5
- Rubisco shunt: 23, 6
- Calvin-Benson-Bassham cycle: 23, 9
- pyrimidine ribonucleosides salvage I: 22, 2
- L-phenylalanine degradation III: 22, 9
- cholesterol degradation to androstenedione I (cholesterol oxidase): 22, 2
- cholesterol degradation to androstenedione II (cholesterol dehydrogenase): 22, 2
- sitosterol degradation to androstenedione: 22, 2
- methylglyoxal degradation III: 22, 6
- L-arabinose degradation II: 22, 6
- D-galactose degradation IV: 22, 6
- D-arabinose degradation V: 22, 6
- L-isoleucine biosynthesis III: 21, 10
- L-valine biosynthesis: 21, 10
- platensimycin biosynthesis: 21, 4
- NAD(P)/NADPH interconversion: 20, 5
- pyridine nucleotide cycling (plants): 20, 5
- adenine and adenosine salvage III: 20, 7
- 2-oxoisovalerate decarboxylation to isobutanoyl-CoA: 20, 5
- oleate beta-oxidation: 20, 2
- butanol and isobutanol biosynthesis (engineered): 20, 6
- L-valine degradation II: 20, 6
- L-leucine degradation III: 20, 6
- L-isoleucine degradation II: 20, 6
- (S)-propane-1,2-diol degradation: 20, 8
- homocysteine and cysteine interconversion: 20, 3
- 4-hydroxybenzoate biosynthesis III (plants): 20, 2
- androstenedione degradation: 20, 3
- glycogen degradation I: 19, 6
- PWY-8404: 19, 9
- glycolysis V (Pyrococcus): 19, 6
- pyruvate fermentation to ethanol I: 19, 6
- acetylene degradation: 19, 8
- ethanolamine utilization: 19, 8
- gluconeogenesis III: 19, 11
- L-tyrosine degradation III: 19, 8
- pentose phosphate pathway (non-oxidative branch) II: 19, 5
- L-methionine biosynthesis I: 19, 5
- L-methionine biosynthesis II (plants): 19, 5
- fatty acid beta-oxidation I: 19, 2
- fatty acid beta-oxidation II (peroxisome): 19, 2
- benzoyl-CoA biosynthesis: 19, 2
- fatty acid beta-oxidation VI (peroxisome): 19, 2
- docosahexaenoate biosynthesis III (6-desaturase, mammals): 19, 2
- (8E,10E)-dodeca-8,10-dienol biosynthesis: 19, 2
- (4Z,7Z,10Z,13Z,16Z)-docosapentaenoate biosynthesis (6-desaturase): 19, 2
- 2-methyl-branched fatty acid beta-oxidation: 19, 2
- valproate beta-oxidation: 19, 2
- androstenedione degradation II (anaerobic): 19, 2
- ethylbenzene degradation (anaerobic): 19, 2
- propanoate fermentation to 2-methylbutanoate: 19, 2
- 4-ethylphenol degradation (anaerobic): 19, 2
- fatty acid salvage: 19, 2
- fatty acid beta-oxidation (peroxisome, yeast): 19, 2
- 10-cis-heptadecenoyl-CoA degradation (yeast): 19, 2
- 10-trans-heptadecenoyl-CoA degradation (reductase-dependent, yeast): 19, 2
- 10-trans-heptadecenoyl-CoA degradation (MFE-dependent, yeast): 19, 2
- 9-cis, 11-trans-octadecadienoyl-CoA degradation (isomerase-dependent, yeast): 19, 2
- jasmonic acid biosynthesis: 19, 2
- tRNA charging: 19, 21
- guanine and guanosine salvage: 18, 6
- gluconeogenesis I: 18, 11
- NAD/NADP-NADH/NADPH cytosolic interconversion (yeast): 17, 3
- adenosine nucleotides degradation I: 17, 3
- anaerobic energy metabolism (invertebrates, cytosol): 17, 5
- TCA cycle IV (2-oxoglutarate decarboxylase): 17, 3
- ethanol degradation I: 17, 5
- L-tryptophan degradation V (side chain pathway): 17, 5
- L-methionine degradation III: 17, 5
- pyruvate fermentation to ethanol II: 17, 5
- phenylethanol biosynthesis: 17, 5
- serotonin degradation: 17, 5
- acetaldehyde biosynthesis I: 17, 5
- noradrenaline and adrenaline degradation: 17, 5
- pyruvate fermentation to ethanol III: 17, 5
- ethanol degradation II: 17, 5
- phytol degradation: 17, 5
- salidroside biosynthesis: 17, 5
- CDP-diacylglycerol biosynthesis II: 17, 2
- CDP-diacylglycerol biosynthesis I: 17, 2
- CDP-diacylglycerol biosynthesis III: 17, 2
- L-isoleucine biosynthesis II: 16, 13
- cellulose degradation II (fungi): 16, 9
- L-glutamine biosynthesis III: 16, 4
- purine ribonucleosides degradation: 16, 4
- L-isoleucine biosynthesis IV: 15, 10
- alpha-tomatine degradation: 15, 8
- linamarin degradation: 15, 8
- coumarin biosynthesis (via 2-coumarate): 15, 8
- lotaustralin degradation: 15, 8
- linustatin bioactivation: 15, 8
- neolinustatin bioactivation: 15, 8
- firefly bioluminescence: 15, 8
- pyrimidine deoxyribonucleotides dephosphorylation: 15, 1
- NAD salvage pathway III (to nicotinamide riboside): 15, 2
- guanosine nucleotides degradation II: 15, 2
- guanosine nucleotides degradation I: 15, 2
- tunicamycin biosynthesis: 15, 2
- adenine and adenosine salvage I: 15, 6
- reductive TCA cycle I: 15, 3
- sucrose biosynthesis II: 15, 6
- peptidoglycan recycling I: 15, 7
- seleno-amino acid biosynthesis (plants): 15, 7
- PWY-8440: 15, 3
- NADH to cytochrome bd oxidase electron transfer I: 15, 6
- PEPTIDOGLYCANSYN-PWY2: 14, 11
- methylaspartate cycle: 14, 2
- partial TCA cycle (obligate autotrophs): 14, 2
- TCA cycle V (2-oxoglutarate synthase): 14, 2
- TCA cycle VII (acetate-producers): 14, 2
- TCA cycle VI (Helicobacter): 14, 2
- TCA cycle I (prokaryotic): 14, 2
- xyloglucan degradation II (exoglucanase): 14, 1
- MUC-GLYCAN DEG: 14, 1
- cardiolipin biosynthesis III: 14, 1
- cardiolipin biosynthesis II: 14, 1
- cardiolipin biosynthesis I: 14, 1
- phosphatidate metabolism, as a signaling molecule: 14, 1
- UDP-N-acetyl-D-galactosamine biosynthesis II: 13, 8
- FOLATE-SYN-GS1: 13, 3
- folate transformations II: 13, 5
- pentose phosphate pathway (non-oxidative branch): 13, 3
- xanthine and xanthosine salvage: 13, 6
- adenine and adenosine salvage V: 13, 3
- purine deoxyribonucleosides degradation II: 13, 3
- purine deoxyribonucleosides degradation I: 13, 3
- nucleoside and nucleotide degradation (archaea): 13, 2
- allopregnanolone biosynthesis: 13, 2
- backdoor pathway of androgen biosynthesis: 13, 2
- PWY-8427: 13, 3
- NADH to cytochrome bo oxidase electron transfer I: 13, 4
- aerobic respiration I (cytochrome c): 13, 4
- aerobic respiration III (alternative oxidase pathway): 13, 4
- Fe(II) oxidation: 13, 4
- Entner-Doudoroff pathway III (semi-phosphorylative): 12, 4
- UDP-N-acetyl-D-glucosamine biosynthesis II: 12, 6
- sucrose degradation III (sucrose invertase): 12, 6
- N10-formyl-tetrahydrofolate biosynthesis: 12, 4
- glycerophosphodiester degradation: 12, 4
- pyrimidine deoxyribonucleosides degradation: 12, 3
- bile acid biosynthesis, neutral pathway: 12, 2
- fatty acid biosynthesis initiation I: 12, 6
- pyruvate decarboxylation to acetyl CoA: 11, 9
- pyrimidine deoxyribonucleosides salvage: 11, 3
- Entner-Doudoroff pathway II (non-phosphorylative): 11, 4
- ethylmalonyl-CoA pathway: 11, 3
- polyhydroxybutanoate biosynthesis: 11, 3
- (R)- and (S)-3-hydroxybutanoate biosynthesis (engineered): 11, 3
- PWY-8425: 11, 3
- UMP biosynthesis II: 11, 7
- pentose phosphate pathway (partial): 11, 2
- L-histidine biosynthesis: 11, 9
- arsenic detoxification (mammals): 11, 2
- salinosporamide A biosynthesis: 11, 2
- fluoroacetate and fluorothreonine biosynthesis: 11, 2
- flavin biosynthesis III (fungi): 10, 5
- C4 photosynthetic carbon assimilation cycle, NAD-ME type: 10, 5
- L-arginine biosynthesis II (acetyl cycle): 10, 11
- UDP-N-acetylmuramoyl-pentapeptide biosynthesis II (lysine-containing): 10, 9
- UDP-N-acetylmuramoyl-pentapeptide biosynthesis I (meso-diaminopimelate containing): 10, 9
- glycogen degradation II: 10, 4
- dTMP de novo biosynthesis (mitochondrial): 10, 3
- L-leucine biosynthesis: 10, 6
- LNT-DEGRADATION: 10, 2
- peptidoglycan maturation (meso-diaminopimelate containing): 10, 5
- pyruvate fermentation to (R)-acetoin II: 9, 8
- starch degradation I: 9, 2
- flavin biosynthesis I (bacteria and plants): 9, 5
- S-adenosyl-L-methionine salvage I: 9, 4
- PWY-6151-GS: 9, 4
- adenine salvage: 9, 4
- 2-oxoglutarate decarboxylation to succinyl-CoA: 9, 5
- purine nucleobases degradation II (anaerobic): 9, 7
- indole-3-acetate biosynthesis II: 9, 4
- UDP-N-acetyl-D-glucosamine biosynthesis I: 9, 4
- starch biosynthesis: 9, 4
- anandamide biosynthesis I: 9, 4
- inosine-5'-phosphate biosynthesis I: 9, 5
- L-valine degradation I: 9, 5
- phenylpropanoid biosynthesis: 9, 2
- di-trans,poly-cis-undecaprenyl phosphate biosynthesis: 9, 2
- adenosine deoxyribonucleotides de novo biosynthesis II: 9, 3
- guanosine deoxyribonucleotides de novo biosynthesis II: 9, 3
- PWY66-429: 9, 4
- vitamin K-epoxide cycle: 9, 2
- MQL6-NADH-OXIDO: 9, 2
- pyruvate fermentation to (R)-acetoin I: 8, 6
- pyruvate fermentation to (S)-acetoin: 8, 7
- flavin biosynthesis II (archaea): 8, 5
- EXC-STARCH-N27: 8, 22
- mitochondrial NADPH production (yeast): 8, 4
- isoprene biosynthesis II (engineered): 8, 7
- mevalonate pathway I: 8, 7
- pyruvate fermentation to butanol I: 8, 7
- C4 photosynthetic carbon assimilation cycle, PEPCK type: 8, 3
- L-arginine biosynthesis III (via N-acetyl-L-citrulline): 8, 8
- sucrose degradation II (sucrose synthase): 8, 4
- stachyose degradation: 8, 6
- PWY-8086-GS: 8, 9
- L-lysine biosynthesis II: 8, 9
- UMP biosynthesis I: 8, 6
- UMP biosynthesis III: 8, 6
- formaldehyde assimilation I (serine pathway): 8, 6
- UDP-N-acetylmuramoyl-pentapeptide biosynthesis III (meso-diaminopimelate containing): 8, 7
- TCA cycle II (plants and fungi): 8, 3
- TCA cycle III (animals): 8, 3
- formaldehyde oxidation I: 8, 3
- hydrogen sulfide biosynthesis II (mammalian): 8, 5
- glycerol-3-phosphate shuttle: 8, 2
- glycerol degradation I: 8, 4
- tetrahydrofolate biosynthesis: 8, 2
- inosine-5'-phosphate biosynthesis III: 8, 5
- reductive TCA cycle II: 8, 3
- brassinolide biosynthesis II: 8, 2
- brassinolide biosynthesis I: 8, 2
- iso-bile acids biosynthesis I: 8, 2
- ISOBILE-BIOSYN: 8, 3
- bile acids 3-O-epimerization: 8, 2
- guanine and guanosine salvage II: 7, 4
- glycine biosynthesis II: 7, 5
- glycine cleavage: 7, 5
- (S)-lactate fermentation to propanoate, acetate and hydrogen: 7, 9
- mevalonate pathway II (archaea): 7, 6
- mevalonate pathway IV (archaea): 7, 6
- L-lysine biosynthesis IV: 7, 5
- L-lysine biosynthesis V: 7, 5
- trehalose degradation IV: 7, 4
- D-xylose degradation I: 7, 3
- L-arginine degradation X (arginine monooxygenase pathway): 7, 1
- indole-3-acetate biosynthesis III (bacteria): 7, 1
- indole-3-acetate biosynthesis IV (bacteria): 7, 1
- acrylonitrile degradation I: 7, 1
- guanosine ribonucleotides de novo biosynthesis: 7, 3
- L-aspartate degradation I: 7, 3
- L-aspartate biosynthesis: 7, 3
- L-glutamate degradation II: 7, 3
- L-aspartate degradation II: 7, 3
- sulfolactate degradation III: 7, 3
- (R)-cysteate degradation: 7, 3
- coenzyme M biosynthesis II: 7, 3
- TCA cycle VIII (Chlamydia): 7, 3
- 6-hydroxymethyl-dihydropterin diphosphate biosynthesis I: 7, 1
- 6-hydroxymethyl-dihydropterin diphosphate biosynthesis IV (Plasmodium): 7, 1
- L-lysine biosynthesis VI: 7, 7
- L-lysine biosynthesis I: 7, 6
- photorespiration: 7, 4
- THRBIOSYN-GS: 7, 5
- TRPSYN-PWY2: 7, 7
- sucrose degradation IV (sucrose phosphorylase): 7, 3
- chitin derivatives degradation: 7, 4
- 1,5-anhydrofructose degradation: 7, 3
- glucosinolate biosynthesis from homomethionine: 7, 3
- glucosinolate biosynthesis from phenylalanine: 7, 3
- glutathione-mediated detoxification I: 7, 3
- glucosinolate biosynthesis from tryptophan: 7, 3
- glutathione-mediated detoxification II: 7, 3
- glucosinolate biosynthesis from tyrosine: 7, 3
- felinine and 3-methyl-3-sulfanylbutan-1-ol biosynthesis: 7, 3
- S-(6-hydroxy-4-methylhexan-4-yl)-L-cysteinylglycine degradation: 7, 3
- glucosinolate biosynthesis from dihomomethionine: 7, 3
- glucosinolate biosynthesis from trihomomethionine: 7, 3
- glucosinolate biosynthesis from tetrahomomethionine: 7, 3
- glucosinolate biosynthesis from pentahomomethionine: 7, 3
- glucosinolate biosynthesis from hexahomomethionine: 7, 3
- sucrose degradation V (sucrose alpha-glucosidase): 7, 4
- folate polyglutamylation: 7, 3
- L-leucine degradation I: 7, 5
- glyoxylate cycle: 7, 1
- 2-carboxy-1,4-naphthoquinol biosynthesis: 7, 6
- phosphatidylcholine biosynthesis II: 7, 2
- petroselinate biosynthesis: 7, 3
- glycerol-3-phosphate to cytochrome bo oxidase electron transfer: 7, 1
- nitrate reduction IX (dissimilatory): 7, 1
- glycerol-3-phosphate to fumarate electron transfer: 7, 1
- nitrate reduction X (dissimilatory, periplasmic): 7, 1
- glycerol-3-phosphate to hydrogen peroxide electron transport: 7, 1
- starch degradation V: 7, 3
- (aminomethyl)phosphonate degradation: 6, 5
- glyphosate degradation III: 6, 5
- NAD phosphorylation and transhydrogenation: 6, 1
- PWY-8148: 6, 1
- NAD phosphorylation and dephosphorylation: 6, 1
- nitric oxide biosynthesis II (mammals): 6, 3
- NAD salvage pathway I (PNC VI cycle): 6, 4
- mevalonate pathway III (archaea): 6, 5
- 3-hydroxypropanoate/4-hydroxybutanate cycle: 6, 7
- L-citrulline biosynthesis: 6, 7
- coenzyme B biosynthesis: 6, 3
- D-galactose detoxification: 6, 4
- D-galactose degradation I (Leloir pathway): 6, 4
- L-lysine biosynthesis III: 6, 5
- L-cysteine biosynthesis I: 6, 5
- UDP-N-acetyl-D-galactosamine biosynthesis III: 6, 2
- GDP-mannose biosynthesis: 6, 2
- mannitol degradation II: 6, 3
- L-cysteine biosynthesis III (from L-homocysteine): 6, 3
- pentose phosphate pathway (oxidative branch) I: 6, 3
- D-galacturonate degradation I: 6, 2
- capsiconiate biosynthesis: 6, 1
- chorismate biosynthesis from 3-dehydroquinate: 6, 5
- estradiol biosynthesis I (via estrone): 6, 1
- testosterone and androsterone degradation to androstendione: 6, 1
- bile acid 7alpha-dehydroxylation: 6, 2
- bile acid 7beta-dehydroxylation: 6, 2
- BAI-PWY: 6, 2
- glutathione-peroxide redox reactions: 5, 3
- adenosine ribonucleotides de novo biosynthesis: 5, 4
- NAD salvage pathway V (PNC V cycle): 5, 3
- purine deoxyribonucleosides salvage: 5, 6
- UTP and CTP de novo biosynthesis: 5, 3
- autoinducer AI-2 biosynthesis I: 5, 2
- autoinducer AI-2 biosynthesis II (Vibrio): 5, 2
- L-threonine degradation V: 5, 5
- glycine betaine degradation I: 5, 3
- glycine betaine degradation III: 5, 3
- ammonia assimilation cycle III: 5, 3
- L-asparagine biosynthesis III (tRNA-dependent): 5, 7
- trehalose degradation I (low osmolarity): 5, 4
- threo-tetrahydrobiopterin biosynthesis: 5, 1
- tetrahydromonapterin biosynthesis: 5, 1
- erythro-tetrahydrobiopterin biosynthesis I: 5, 1
- preQ0 biosynthesis: 5, 1
- drosopterin and aurodrosopterin biosynthesis: 5, 1
- L-arginine biosynthesis IV (archaebacteria): 5, 7
- ARGSYN-SUCC-PWY: 5, 5
- photorespiration III: 5, 3
- L-tryptophan biosynthesis: 5, 7
- L-phenylalanine degradation II (anaerobic): 5, 4
- ethylene glycol biosynthesis (engineered): 5, 6
- mannitol cycle: 5, 3
- D-sorbitol degradation I: 5, 3
- folate transformations I: 5, 3
- glycogen biosynthesis I (from ADP-D-Glucose): 5, 3
- phosphatidylcholine biosynthesis I: 5, 2
- plasmalogen biosynthesis I (aerobic): 5, 2
- inosine-5'-phosphate biosynthesis II: 5, 3
- IMPSYN-HIGH-HCO3: 5, 3
- putrescine degradation III: 5, 1
- spermine and spermidine degradation I: 5, 1
- methylglyoxal degradation VI: 5, 5
- quinate degradation II: 5, 2
- pyrimidine ribonucleosides degradation: 5, 2
- inulin degradation: 5, 1
- guanosine deoxyribonucleotides de novo biosynthesis I: 5, 2
- adenosine deoxyribonucleotides de novo biosynthesis: 5, 2
- cyclopropane fatty acid (CFA) biosynthesis: 5, 1
- sterculate biosynthesis: 5, 1
- muropeptide degradation: 5, 0
- peptidoglycan recycling II: 5, 0
- glycolate and glyoxylate degradation I: 4, 5
- nitric oxide biosynthesis I (plants): 4, 1
- urea cycle: 4, 6
- ARGDEGRAD-PWY2: 4, 7
- 4-amino-2-methyl-5-diphosphomethylpyrimidine biosynthesis II: 4, 2
- S-adenosyl-L-methionine cycle II: 4, 2
- adenine and adenosine salvage II: 4, 4
- methylglyoxal degradation V: 4, 5
- lactate fermentation to acetate, CO2 and hydrogen (Desulfovibrionales): 4, 5
- L-threonine degradation I: 4, 6
- L-lysine fermentation to acetate and butanoate: 4, 5
- pyruvate fermentation to butanol II (engineered): 4, 3
- ammonia assimilation cycle II: 4, 2
- L-ornithine biosynthesis I: 4, 4
- mycolyl-arabinogalactan-peptidoglycan complex biosynthesis: 4, 3
- trehalose degradation V: 4, 3
- reductive glycine pathway of autotrophic CO2 fixation: 4, 4
- dZTP biosynthesis: 4, 2
- poly(ribitol phosphate) wall teichoic acid biosynthesis I (B. subtilis): 4, 2
- poly(ribitol phosphate) wall teichoic acid biosynthesis II (S. aureus): 4, 2
- poly(3-O-beta-D-glucopyranosyl-N-acetylgalactosamine 1-phosphate) wall teichoic acid biosynthesis: 4, 2
- Salmonella enterica serotype O:54 O antigen biosynthesis: 4, 2
- Escherichia coli serotype O:85/Salmonella enterica serotype O:17 O antigen biosynthesis: 4, 2
- Escherichia coli serotype O:1B/Salmonella enterica serotype O:42 O antigen biosynthesis: 4, 2
- poly(glycerol phosphate) wall teichoic acid biosynthesis: 4, 2
- toxoflavin biosynthesis: 4, 2
- L-homoserine biosynthesis: 4, 3
- L-serine biosynthesis I: 4, 2
- photorespiration II: 4, 3
- L-homocysteine biosynthesis: 4, 5
- seleno-amino acid detoxification and volatilization I: 4, 3
- seleno-amino acid detoxification and volatilization III: 4, 3
- L-methionine degradation II: 4, 3
- dimethyl sulfide biosynthesis from methionine: 4, 3
- traumatin and (Z)-3-hexen-1-yl acetate biosynthesis: 4, 5
- erythritol biosynthesis I: 4, 5
- erythritol biosynthesis II: 4, 5
- N-acetylglucosamine degradation I: 4, 2
- D-sorbitol biosynthesis I: 4, 1
- sucrose biosynthesis III: 4, 1
- 2'-deoxy-alpha-D-ribose 1-phosphate degradation: 4, 2
- sedoheptulose bisphosphate bypass: 4, 1
- lactose and galactose degradation I: 4, 15
- N-acetyl-D-galactosamine degradation: 4, 5
- D-galactosamine and N-acetyl-D-galactosamine degradation: 4, 5
- 5-aminoimidazole ribonucleotide biosynthesis I: 4, 5
- 5-aminoimidazole ribonucleotide biosynthesis II: 4, 5
- lactose degradation III: 4, 1
- mono-trans, poly-cis decaprenyl phosphate biosynthesis: 4, 3
- all-trans-farnesol biosynthesis: 4, 2
- bisabolene biosynthesis (engineered): 4, 2
- beta-D-glucuronide and D-glucuronate degradation: 4, 1
- pectin degradation II: 4, 1
- D-fructuronate degradation: 4, 3
- maltose degradation: 4, 3
- glycogen biosynthesis III (from alpha-maltose 1-phosphate): 4, 5
- L-arabinose degradation I: 4, 2
- ethylene glycol degradation: 4, 1
- L-lactaldehyde degradation (anaerobic): 4, 1
- FUCDEGRA-NP: 4, 1
- pyridoxal 5'-phosphate biosynthesis I: 4, 5
- thiamine salvage IV (yeast): 4, 3
- digitoxigenin biosynthesis: 4, 1
- androgen biosynthesis: 4, 1
- 11-oxyandrogens biosynthesis: 4, 1
- dTDP-L-rhamnose biosynthesis: 4, 3
- phosphopantothenate biosynthesis I: 4, 2
- trehalose degradation III: 4, 3
- kojibiose degradation: 4, 3
- bile acids deconjugation: 4, 1
- ubiquinol-6 biosynthesis from 4-hydroxybenzoate (eukaryotic): 4, 1
- ubiquinol-7 biosynthesis (prokaryotic): 4, 1
- ubiquinol-9 biosynthesis (prokaryotic): 4, 1
- ubiquinol-10 biosynthesis (prokaryotic): 4, 1
- ubiquinol-8 biosynthesis (eukaryotic): 4, 1
- ubiquinol-9 biosynthesis (eukaryotic): 4, 1
- ubiquinol-10 biosynthesis (eukaryotic): 4, 1
- ubiquinol-7 biosynthesis (eukaryotic): 4, 1
- ubiquinol-8 biosynthesis (prokaryotic): 4, 1
- ubiquinol-6 biosynthesis from 4-aminobenzoate (yeast): 4, 1
- anandamide biosynthesis II: 4, 1
- palmitoyl ethanolamide biosynthesis: 4, 1
- choline biosynthesis III: 4, 1
- diacylglycerol biosynthesis (PUFA enrichment in oilseed): 4, 1
- ricinoleate biosynthesis: 4, 1
- starch degradation III: 4, 3
- starch degradation II: 4, 2
- molybdenum cofactor biosynthesis: 3, 25
- ATP biosynthesis: 3, 16
- coenzyme A biosynthesis I (prokaryotic): 3, 3
- coenzyme A biosynthesis II (eukaryotic): 3, 3
- NAD salvage pathway II (PNC IV cycle): 3, 2
- NAD de novo biosynthesis IV (anaerobic): 3, 2
- NAD de novo biosynthesis III: 3, 2
- NAD de novo biosynthesis I (from aspartate): 3, 2
- pyridoxal 5'-phosphate salvage I: 3, 1
- pyridoxal 5'-phosphate salvage II (plants): 3, 1
- ethylene biosynthesis I (plants): 3, 2
- 5'-deoxyadenosine degradation II: 3, 1
- L-serine degradation: 3, 2
- PWY-8443: 3, 4
- tetracenomycin C biosynthesis: 3, 1
- curacin A biosynthesis: 3, 1
- 2-deoxy-D-ribose degradation II: 3, 3
- ketogenesis: 3, 3
- L-ornithine biosynthesis II: 3, 2
- L-proline biosynthesis I: 3, 2
- L-Ndelta-acetylornithine biosynthesis: 3, 2
- L-glutamine biosynthesis I: 3, 1
- L-aspartate degradation II (aerobic): 3, 1
- L-aspartate degradation III (anaerobic): 3, 1
- glutaminyl-tRNAgln biosynthesis via transamidation: 3, 3
- L-glutamate degradation IX (via 4-aminobutanoate): 3, 1
- UDP-alpha-D-galactose biosynthesis: 3, 2
- glucose and glucose-1-phosphate degradation: 3, 1
- trehalose degradation II (cytosolic): 3, 1
- GDP-glucose biosynthesis: 3, 1
- ppGpp biosynthesis: 3, 2
- UDP-N-acetyl-alpha-D-mannosaminouronate biosynthesis: 3, 1
- 6-hydroxymethyl-dihydropterin diphosphate biosynthesis III (Chlamydia): 3, 2
- ectoine biosynthesis: 3, 3
- norspermidine biosynthesis: 3, 3
- dipicolinate biosynthesis: 3, 3
- S-methyl-5-thio-alpha-D-ribose 1-phosphate degradation II: 3, 4
- S-methyl-5-thio-alpha-D-ribose 1-phosphate degradation III: 3, 4
- L-phenylalanine biosynthesis I: 3, 3
- rosmarinic acid biosynthesis I: 3, 3
- L-phenylalanine degradation IV (mammalian, via side chain): 3, 3
- L-phenylalanine degradation VI (Stickland reaction): 3, 3
- L-tyrosine biosynthesis I: 3, 4
- sucrose degradation VII (sucrose 3-dehydrogenase): 3, 2
- sucrose degradation I (sucrose phosphotransferase): 3, 2